Tyrosine, Tryptophan, and Phenylalanine Metabolism in an organism or community that the file does not name
Subsystem of iRHx_sap_KO_pdh.smbl (St659/SodalisFBAEvolution), a genome-scale metabolic model of an organism or community that the file does not name. It holds 19 reactions.
The model file names no subsystems; reactions are grouped by the subsystem or pathway that their identifiers have in BiGG, VMH, KEGG or MetaCyc, so a group may be only a fragment of its pathway.

- D-Erythrose 4-phosphate + H2O + Phosphoenolpyruvate → 2-Dehydro-3-deoxy-D-arabino-heptonate 7-phosphate + Phosphate in the cytosol. 3-deoxy-D-arabino-heptulosonate 7-phosphate synthetase (EC 2.5.1.54), no gene assigned.
- 2-Dehydro-3-deoxy-D-arabino-heptonate 7-phosphate → 3-Dehydroquinate + Phosphate in the cytosol. 3-dehydroquinate synthase (EC 4.2.3.4), no gene assigned.
- 3-Dehydroquinate ⇌ 3-Dehydroshikimate + H2O in the cytosol. 3-dehydroquinate dehydratase, irreversible (EC 4.2.1.10), no gene assigned.
- 3-Dehydroshikimate + H+ + NADPH ⇌ NADP+ + Shikimate in the cytosol. Shikimate dehydrogenase (EC 1.1.1.25, 1.1.1.282), no gene assigned.
- ATP C10H12N5O13P3 + Shikimate → ADP C10H12N5O10P2 + H+ + Shikimate 5-phosphate in the cytosol. Shikimate kinase (EC 2.7.1.71), no gene assigned.
- Phosphoenolpyruvate + Shikimate 5-phosphate ⇌ 5-O-(1-Carboxyvinyl)-3-phosphoshikimate + Phosphate in the cytosol. 3-phosphoshikimate 1-carboxyvinyltransferase (EC 2.5.1.19), no gene assigned.
- 5-O-(1-Carboxyvinyl)-3-phosphoshikimate → Chorismate + Phosphate in the cytosol. Chorismate synthase (EC 4.2.3.5), no gene assigned.
- Chorismate + L-Glutamine → Anthranilate + L-Glutamate + H+ + Pyruvate in the cytosol. Anthranilate synthase (EC 4.1.3.27), no gene assigned.
- Anthranilate + 5-Phospho-alpha-D-ribose 1-diphosphate → Diphosphate + N-(5-Phospho-D-ribosyl)anthranilate in the cytosol. Anthranilate phosphoribosyltransferase (EC 2.4.2.18), no gene assigned.
- N-(5-Phospho-D-ribosyl)anthranilate → 1-(2-Carboxyphenylamino)-1-deoxy-D-ribulose 5-phosphate in the cytosol. Phosphoribosylanthranilate isomerase (irreversible) (EC 5.3.1.24), no gene assigned.
- 1-(2-Carboxyphenylamino)-1-deoxy-D-ribulose 5-phosphate + H+ → C'-(3-Indolyl)-glycerol 3-phosphate + CO2 + H2O in the cytosol. Indole-3-glycerol-phosphate synthase (EC 4.1.1.48), no gene assigned.
- C'-(3-Indolyl)-glycerol 3-phosphate + L-Serine → Glyceraldehyde 3-phosphate + H2O + L-Tryptophan in the cytosol. Tryptophan synthase (indoleglycerol phosphate) (EC 4.2.1.20), no gene assigned.
- C'-(3-Indolyl)-glycerol 3-phosphate → Glyceraldehyde 3-phosphate + Indole in the cytosol. Tryptophan synthase (indoleglycerol phosphate) (EC 4.1.2.8, 4.2.1.20), no gene assigned.
- Indole + L-Serine → H2O + L-Tryptophan in the cytosol. Tryptophan synthase (indole) (EC 4.2.1.122, 4.2.1.20), no gene assigned.
- 2-Oxoglutarate + L-Phenylalanine ⇌ L-Glutamate + Phenylpyruvate in the cytosol. Phenylalanine transaminase (EC 2.6.1.1, 2.6.1.5, 2.6.1.57), no gene assigned.
- 2-Oxoglutarate + L-Tyrosine ⇌ 3-(4-Hydroxyphenyl)pyruvate + L-Glutamate in the cytosol. Tyrosine transaminase (EC 2.6.1.1, 2.6.1.5, 2.6.1.57), no gene assigned.
- Chorismate → Prephenate in the cytosol. Chorismate mutase (EC 5.4.99.5), no gene assigned.
- NAD+ + Prephenate → 3-(4-Hydroxyphenyl)pyruvate + CO2 + NADH in the cytosol. Prephenate dehydrogenase (EC 1.3.1.12), no gene assigned.
- H+ + Prephenate → CO2 + H2O + Phenylpyruvate in the cytosol. Prephenate dehydratase (EC 4.2.1.51, 4.2.1.91), no gene assigned.